Model Exported from COBRA Toolbox (emilpaulitz/PCM): Nicotinate and nicotinamide metabolism
Organism: Arabidopsis thaliana
12 reactions and 42 genes.

1. L-aspartate:oxygen oxidoreductase (R00481), EC 1.4.3.16
   O2, oxygen + Aspartate => Hydrogen peroxide + iminoaspartate  (chloroplast)

2. NADPH:NAD+ oxidoreductase (R00112), EC 1.6.1.1, 1.6.1.2, 1.6.1.3
   NAD+ + NADPH <=> NADH + NADP+  (chloroplast)

3. NAD+ phosphohydrolase (R00103), EC 3.6.1.22, 3.6.1.9
   H2O, water + NAD+ => Adenosine 5-monophosphate + 2 H+, proton + Nicotinamide D-ribonucleotide  (chloroplast)
   Genes: NUDX19
   Note: Imported from aragem model, gpr from Uniprot

4. nicotinamide amidohydrolase (R01268), EC 3.5.1.19
   H2O, water + H+, proton + Nicotinamide => Ammonia + Nicotinate  (chloroplast)
   Genes: GRMZM2G022192_T01.CDS or GRMZM5G819320_T01.CDS or GRMZM2G022192_T03.CDS or GRMZM5G819320_T02.CDS or GRMZM2G022192_T02.CDS or GRMZM2G443495_T02.CDS or GRMZM2G053466_T07.CDS or GRMZM2G169087_T01.CDS or GRMZM2G117614_T01.CDS or GRMZM2G053466_T08.CDS or GRMZM2G117614_T04.CDS or GRMZM2G111309_T01.CDS or GRMZM2G053466_T04.CDS or GRMZM2G443495_T04.CDS or GRMZM2G443495_T05.CDS or GRMZM2G159542_T02.CDS or GRMZM2G117614_T03.CDS or GRMZM2G443495_T01.CDS or GRMZM2G053466_T03.CDS or GRMZM2G159542_T01.CDS or GRMZM2G053466_T01.CDS or GRMZM2G053466_T02.CDS or GRMZM2G103825_T01.CDS or GRMZM2G023023_T01.CDS or GRMZM2G053466_T06.CDS or GRMZM2G443495_T03.CDS or GRMZM2G117614_T02.CDS or GRMZM2G053466_T05.CDS
   Note: Evidence and GPR from Uniprot or BRENDA

5. 5-phospho-alpha-D-ribose 1-diphosphate:nicotinate ligase (ADP, diphosphate-forming) (R01724), EC 6.3.4.21
   H2O, water + Adenosine 5-triphosphate + 5-Phosphoribosyl 1-pyrophosphate + Nicotinate => Adenosine 5-diphosphate + Orthophosphate + Diphosphate, Pyrophosphate + H+, proton + Nicotinic acid ribonucleotide  (chloroplast)
   Genes: Potri.007G045400 or Potri.005G139800
   Note: Evidence and GPR from Uniprot or BRENDA

6. ATP:nicotinamide-nucleotide adenylyltransferase (R00137), EC 2.7.7.1, 2.7.7.18
   Adenosine 5-triphosphate + H+, proton + Nicotinamide D-ribonucleotide => NAD+ + Diphosphate, Pyrophosphate  (chloroplast)
   Genes: unknown gene
   Note: Evidence and GPR from Uniprot or BRENDA

7. ATP:nicotinamide-nucleotide adenylyltransferase (R03005), EC 2.7.7.1, 2.7.7.18
   Adenosine 5-triphosphate + H+, proton + Nicotinic acid ribonucleotide => Diphosphate, Pyrophosphate + Deamino-NAD+  (chloroplast)
   Genes: Potri.005G032300 or Potri.013G021900 or Potri.T047200
   Note: Evidence and GPR from Uniprot or BRENDA

8. deamino-NAD+ nucleotidohydrolase (R03004), EC 3.6.1.22, 3.6.1.9
   H2O, water + Deamino-NAD+ => Adenosine 5-monophosphate + 2 H+, proton + Nicotinic acid ribonucleotide  (chloroplast)
   Genes: NUDX19
   Note: Imported from aragem model, gpr from Uniprot

9. deamido-NAD+:ammonia ligase (AMP-forming) (R00189), EC 6.3.1.5, 6.3.5.1
   Adenosine 5-triphosphate + Ammonia + Deamino-NAD+ => NAD+ + Diphosphate, Pyrophosphate + Adenosine 5-monophosphate + H+, proton  (chloroplast)
   Genes: unknown gene
   Note: Evidence and GPR from Uniprot or BRENDA

10. deamido-NAD+:L-glutamine amido-ligase (AMP-forming) (R00257), EC 6.3.5.1
   H2O, water + Adenosine 5-triphosphate + Glutamine + Deamino-NAD+ => NAD+ + Diphosphate, Pyrophosphate + Adenosine 5-monophosphate + Glutamate + H+, proton  (chloroplast)
   Genes: Potri.003G143700 or Potri.001G087400
   Note: Evidence and GPR from Uniprot or BRENDA

11. NADP+ 2'-phosphohydrolase (R00118), EC 3.1.3.108
   H2O, water + NADP+ => NAD+ + Orthophosphate  (chloroplast)
   Genes: GRMZM5G839422_T01.CDS or GRMZM2G110063_T01.CDS or GRMZM2G110063_T02.CDS
   Note: Evidence and GPR from Uniprot or BRENDA

12. succinate-semialdehyde:NAD+ oxidoreductase (R00713), EC 1.2.1.16, 1.2.1.24
   H2O, water + NAD+ + Succinate semialdehyde => NADH + H+, proton + Succinate  (chloroplast)
   Genes: Potri.016G102000 or Potri.010G174000 or Potri.008G081900
   Note: Evidence and GPR from Uniprot or BRENDA

Genes: NUDX19, GRMZM5G839422_T01.CDS, GRMZM2G110063_T01.CDS, GRMZM2G110063_T02.CDS, GRMZM2G022192_T01.CDS, GRMZM5G819320_T01.CDS, GRMZM2G022192_T03.CDS, GRMZM5G819320_T02.CDS, GRMZM2G022192_T02.CDS, GRMZM2G443495_T02.CDS, GRMZM2G053466_T07.CDS, GRMZM2G169087_T01.CDS, GRMZM2G117614_T01.CDS, GRMZM2G053466_T08.CDS, GRMZM2G117614_T04.CDS, GRMZM2G111309_T01.CDS, GRMZM2G053466_T04.CDS, GRMZM2G443495_T04.CDS, GRMZM2G443495_T05.CDS, GRMZM2G159542_T02.CDS, GRMZM2G117614_T03.CDS, GRMZM2G443495_T01.CDS, GRMZM2G053466_T03.CDS, GRMZM2G159542_T01.CDS, GRMZM2G053466_T01.CDS, GRMZM2G053466_T02.CDS, GRMZM2G103825_T01.CDS, GRMZM2G023023_T01.CDS, GRMZM2G053466_T06.CDS, GRMZM2G443495_T03.CDS, GRMZM2G117614_T02.CDS, GRMZM2G053466_T05.CDS, Potri.016G102000, Potri.010G174000, Potri.008G081900, Potri.003G143700, Potri.001G087400, Potri.007G045400, Potri.005G139800, Potri.005G032300, Potri.013G021900, Potri.T047200